bg11-EX_photon_e:478.046-treatment_3h_34.5Context_Model (extrevaro/e-merlin): Glycine and Serine Metabolism
Organism: an organism or community that the file does not name
5 reactions and 5 genes.
The model file names no subsystems; reactions are grouped by the subsystem or pathway that their identifiers have in BiGG, VMH, KEGG or MetaCyc, so a group may be only a fragment of its pathway.

- 5,6,7,8-Tetrahydrofolate + L-Serine <=> H2O + Glycine + 5,10-Methylenetetrahydrofolate in the cytosol. Glycine hydroxymethyltransferase, reversible (EC 2.1.2.1), encoded by SGL_RS04690.
- L-Alanine + Glyoxylate <=> Pyruvate + Glycine in the cytosol. Alanine glyoxylate aminotransferase  irreversible (EC 2.6.1.44), encoded by SGL_RS11200.
- H+ + NADH + L-Aspartate 4-semialdehyde <=> NAD+ + L-Homoserine in the cytosol. Homoserine dehydrogenase  NADH   irreversible (EC 1.1.1.3), encoded by SGL_RS14120.
- NAD+ + 3-Phospho-D-glycerate => H+ + NADH + 3-Phosphohydroxypyruvate in the cytosol. Phosphoglycerate dehydrogenase (EC 1.1.1.95), encoded by SGL_RS08600.
- L-Serine => Pyruvate + Ammonium in the cytosol. L-serine deaminase (EC 4.3.1.15, 4.3.1.17, 4.3.1.19), encoded by SGL_RS06140.

Genes: SGL_RS04690, SGL_RS14120, SGL_RS11200, SGL_RS08600, SGL_RS06140